A KEGG organism pathway
Organism: Saccharolobus solfataricus SULA (Prokaryotes > Archaea > Thermoproteota > Saccharolobus)
Genes are placed on KEGG's reference pathway by orthology. The organism may not use every step.

Reaction sequence 1:
1) D-Gluconic acid => 2-Dehydro-3-deoxy-D-gluconate. D-Gluconic acid <=> 2-Dehydro-3-deoxy-D-gluconate + H2O (R01538, EC 4.2.1.140). Catalysed by gluconate/galactonate dehydratase: SULA_0968, SULA_0466.
2) 2-Dehydro-3-deoxy-D-gluconate => 2-Dehydro-3-deoxy-6-phospho-D-gluconate. ATP + 2-Dehydro-3-deoxy-D-gluconate <=> ADP + 2-Dehydro-3-deoxy-6-phospho-D-gluconate (R01541, EC 2.7.1.178). Catalysed by 2-dehydro-3-deoxyglucono/galactono-kinase: SULA_0966.
3) 2-Dehydro-3-deoxy-6-phospho-D-gluconate <=> D-Glyceraldehyde 3-phosphate + Pyruvate (R05605, EC 4.1.2.55). Catalysed by 2-dehydro-3-deoxy-phosphogluconate/2-dehydro-3-deoxy-6-phosphogalactonate aldolase: SULA_0967.
4) New starting compound: D-Galactonate => 2-Dehydro-3-deoxy-D-galactonate. D-Galactonate <=> 2-Dehydro-3-deoxy-D-galactonate + H2O (R03033, EC 4.2.1.140). Catalysed by gluconate/galactonate dehydratase: SULA_0968, SULA_0466.
5) 2-Dehydro-3-deoxy-D-galactonate => 2-Dehydro-3-deoxy-6-phospho-D-galactonate. ATP + 2-Dehydro-3-deoxy-D-galactonate <=> ADP + 2-Dehydro-3-deoxy-6-phospho-D-galactonate (R03387, EC 2.7.1.178). Catalysed by 2-dehydro-3-deoxyglucono/galactono-kinase: SULA_0966.
6) 2-Dehydro-3-deoxy-6-phospho-D-galactonate => D-Glyceraldehyde 3-phosphate. 2-Dehydro-3-deoxy-6-phospho-D-galactonate <=> Pyruvate + D-Glyceraldehyde 3-phosphate (R01064, EC 4.1.2.55). Catalysed by 2-dehydro-3-deoxy-phosphogluconate/2-dehydro-3-deoxy-6-phosphogalactonate aldolase: SULA_0967.
7) D-Glyceraldehyde 3-phosphate => 3-Phospho-D-glycerate. D-Glyceraldehyde 3-phosphate + NADP+ + H2O <=> 3-Phospho-D-glycerate + NADPH + H+ (R01058, EC 1.2.1.90). Catalysed by glyceraldehyde-3-phosphate dehydrogenase [NAD(P)+]: SULA_0965. Alternatively: D-Glyceraldehyde 3-phosphate + NAD+ + H2O <=> 3-Phospho-D-glycerate + NADH + H+ (R10860, EC 1.2.1.90). Catalysed by glyceraldehyde-3-phosphate dehydrogenase [NAD(P)+]: SULA_0965.

Reaction sequence 2:
1) D-Gluconic acid => 2-Dehydro-3-deoxy-D-gluconate. Reaction R01538 (SULA_0968, SULA_0466), as in step 1 of reaction sequence 1.
2) 2-Dehydro-3-deoxy-D-gluconate <=> D-Glyceraldehyde + Pyruvate (R08570, EC 4.1.2.55). Catalysed by 2-dehydro-3-deoxy-phosphogluconate/2-dehydro-3-deoxy-6-phosphogalactonate aldolase: SULA_0967.
3) New starting compound: D-Galactonate => 2-Dehydro-3-deoxy-D-galactonate. Reaction R03033 (SULA_0968, SULA_0466), as in step 4 of reaction sequence 1.
4) 2-Dehydro-3-deoxy-D-galactonate => D-Glyceraldehyde + Pyruvate. 2-Dehydro-3-deoxy-D-galactonate <=> Pyruvate + D-Glyceraldehyde (R10616, EC 4.1.2.55). Catalysed by 2-dehydro-3-deoxy-phosphogluconate/2-dehydro-3-deoxy-6-phosphogalactonate aldolase: SULA_0967.
5) D-Glyceraldehyde => D-Glycerate. D-Glyceraldehyde + H2O + Acceptor <=> D-Glycerate + Reduced acceptor (R10324, EC 1.2.99.8). Catalysed by glyceraldehyde dehydrogenase large subunit: SULA_0443; glyceraldehyde dehydrogenase medium subunit: SULA_0441; glyceraldehyde dehydrogenase small subunit: SULA_0442.

Reaction sequence 3:
1) D-Fructose 6-phosphate <=> D-arabino-Hex-3-ulose 6-phosphate. D-arabino-Hex-3-ulose 6-phosphate <=> D-Fructose 6-phosphate (R05339, EC 5.3.1.27). Catalysed by 6-phospho-3-hexuloisomerase: hxlB (SULA_1166).
2) D-arabino-Hex-3-ulose 6-phosphate <=> D-Ribulose 5-phosphate. D-Ribulose 5-phosphate + Formaldehyde <=> D-arabino-Hex-3-ulose 6-phosphate (R05338, EC 4.1.2.43). Catalysed by 3-hexulose-6-phosphate synthase: SULA_1220.
3) D-Ribulose 5-phosphate <=> D-Ribose 5-phosphate. D-Ribose 5-phosphate <=> D-Ribulose 5-phosphate (R01056, EC 5.3.1.6). Catalysed by ribose 5-phosphate isomerase A: rpiA (SULA_03430).

Reaction sequence 4 (genes listed for only part of it):
1) D-Fructose 6-phosphate + D-Glyceraldehyde 3-phosphate <=> D-Erythrose 4-phosphate + D-Xylulose 5-phosphate (R01067, EC 2.2.1.1). Catalysed by transketolase: SULA_1319, SULA_1320.
2) D-Erythrose 4-phosphate + D-Fructose 6-phosphate <=> Sedoheptulose 7-phosphate + D-Glyceraldehyde 3-phosphate. Reaction R08575. No gene is listed for this step.
3) Sedoheptulose 7-phosphate + D-Glyceraldehyde 3-phosphate <=> D-Ribose 5-phosphate + D-Xylulose 5-phosphate (R01641, EC 2.2.1.1). Catalysed by transketolase: SULA_1319, SULA_1320.
4) D-Xylulose 5-phosphate <=> D-Ribulose 5-phosphate. Reaction R01529. No gene is listed for this step.
5) D-Ribulose 5-phosphate <=> D-Ribose 5-phosphate. Reaction R01056 (rpiA), as in step 3 of reaction sequence 3.

Further reactions:
- D-Fructose 6-phosphate <=> alpha-D-Glucose 6-phosphate. alpha-D-Glucose 6-phosphate <=> D-Fructose 6-phosphate (R13199, EC 5.3.1.9). Catalysed by glucose/mannose-6-phosphate isomerase: SULA_0094.
- alpha-D-Glucose 6-phosphate <=> beta-D-Glucose 6-phosphate (R02739, EC 5.3.1.9). Catalysed by glucose/mannose-6-phosphate isomerase: SULA_0094.
- D-Fructose 1,6-bisphosphate <=> D-Glyceraldehyde 3-phosphate. D-Fructose 1,6-bisphosphate <=> Glycerone phosphate + D-Glyceraldehyde 3-phosphate (R01068, EC 4.1.2.13). Catalysed by fructose 1,6-bisphosphate aldolase/phosphatase: SULA_1304; fructose-bisphosphate aldolase, class I: SULA_0995.
- D-Ribose 5-phosphate <=> 5-Phospho-alpha-D-ribose 1-diphosphate. ATP + D-Ribose 5-phosphate <=> AMP + 5-Phospho-alpha-D-ribose 1-diphosphate (R01049, EC 2.7.6.1). Catalysed by ribose-phosphate pyrophosphokinase: SULA_2049.
- D-Fructose 1,6-bisphosphate => D-Fructose 6-phosphate. D-Fructose 1,6-bisphosphate + H2O <=> D-Fructose 6-phosphate + Orthophosphate (R00762, EC 3.1.3.11). Catalysed by fructose 1,6-bisphosphate aldolase/phosphatase: SULA_1304.
- alpha-D-Glucose 6-phosphate <=> beta-D-Fructose 6-phosphate (R02740, EC 5.3.1.9). Catalysed by glucose/mannose-6-phosphate isomerase: SULA_0094.
- D-Glycerate => 2-Phospho-D-glycerate. D-Glycerate + ATP <=> 2-Phospho-D-glycerate + ADP (R08572, EC 2.7.1.165). Catalysed by glycerate 2-kinase: SULA_1751.
- D-Ribose <=> D-Ribose 5-phosphate. ATP + D-Ribose <=> ADP + D-Ribose 5-phosphate (R01051, EC 2.7.1.15). Catalysed by ribokinase: rbsK (SULA_1020), SULA_0243.
- alpha-D-Ribose 1-phosphate <=> D-Ribose 5-phosphate (R01057, EC 5.4.2.2). Catalysed by phosphomannomutase / phosphoglucomutase: glmM (SULA_1224).
- beta-D-Glucose <=> D-Glucono-1,5-lactone. beta-D-Glucose + NAD+ <=> D-Glucono-1,5-lactone + NADH + H+ (R01520, EC 1.1.1.47). Catalysed by glucose 1-dehydrogenase: SULA_0465.
- beta-D-Glucose <=> D-Glucono-1,5-lactone. beta-D-Glucose + NADP+ <=> D-Glucono-1,5-lactone + NADPH + H+ (R01521, EC 1.1.1.47). Catalysed by glucose 1-dehydrogenase: SULA_0465.
- Deoxyribose <=> 2-Deoxy-D-ribose 5-phosphate. 2-Deoxy-D-ribose 5-phosphate + ADP <=> Deoxyribose + ATP (R02750, EC 2.7.1.15). Catalysed by ribokinase: rbsK, SULA_0243.
- D-Glucose => D-Glucono-1,5-lactone. D-Glucose + NADP+ <=> D-Glucono-1,5-lactone + NADPH + H+ (R07147, EC 1.1.1.359). Catalysed by aldose 1-dehydrogenase [NAD(P)+]: SULA_0783, SULA_0820, SULA_0974.

The pathway described above: Pentose phosphate pathway - Saccharolobus solfataricus SULA
KEGG pathway ssoa00030
Class: Metabolism > Carbohydrate metabolism

Modules complete in this genome:
- Non-phosphorylative Entner-Doudoroff pathway, gluconate/galactonate => glycerate (M00309)
- PRPP biosynthesis, ribose-5P => PRPP (M00005)
- Semi-phosphorylative Entner-Doudoroff pathway, gluconate/galactonate => glycerate-3P (M00633)
- Pentose phosphate pathway, archaea, fructose-6P => ribose-5P (M00580)
